Organism: Hydrogenobacter thermophilus TK-6
Category: Metabolite Pathway / Metabolic
Propagated by homology from SMP0653536

Description
The metabolism of 1-Acyl-sn-glycero-3-phosphoethanolamine compounds represents a tightly coordinated sequence of biosynthetic and degradative processes that connect lipid metabolism with central carbon pathways such as glycolysis. The pathway typically begins with the formation of glycerol 3-phosphate, generated through the NADPH-dependent reduction of dihydroxyacetone phosphate (DHAP) by glycerol-3-phosphate dehydrogenase, linking the lipid pathway to glycolytic intermediates. This glycerol 3-phosphate then serves as a foundational scaffold for phospholipid biosynthesis. In the first acylation step, glycerol-3-phosphate acyltransferase transfers an acyl group from a corresponding acyl-CoA (such as lauroyl-, myristoyl-, or palmitoyl-CoA) to the sn-1 position, producing a lysophosphatidic acid (LysoPA) species. A second acyl chain, typically unsaturated, is added at the sn-2 position by 1-acylglycerol-3-phosphate O-acyltransferase, forming a fully acylated phosphatidic acid (PA). This PA is then activated by CDP-diglyceride synthetase using cytidine triphosphate (CTP) to yield CDP-diacylglycerol (CDP-DG), a key intermediate in the biosynthesis of phospholipids. Through the action of phosphatidylserine synthase, L-serine is incorporated to form phosphatidylserine (PS), which is subsequently decarboxylated by phosphatidylserine decarboxylase to produce phosphatidylethanolamine (PE). This PE can then undergo N-acylation of its ethanolamine headgroup, catalyzed by phospholipase A1, which transfers an additional acyl group (often saturated) from an acyl-CoA to form 1-Acyl-sn-glycero-3-phosphoethanolamine (N-acyl-PE). At this point, the N-acyl-PE molecule may function as a membrane-associated signaling or structural lipid. However, it can also be routed back into central metabolism. Glycerophosphoryl diester phosphodiesterase hydrolyzes the compound to yield 1-acyl-sn-glycerol 3-phosphate, ethanolamine, and a proton. The liberated ethanolamine is further catabolized by ethanolamine ammonia-lyase, which converts it into acetaldehyde and ammonia. Acetaldehyde is then oxidized by acetaldehyde dehydrogenase in the presence of NAD⁺ and Coenzyme A to form acetyl-CoA, a core metabolic intermediate that feeds directly into the TCA cycle or glycolysis via the acetyl-CoA.

Pathway: 2-Acyl-sn-glycero-3-phosphoglycerol (N-C16:0) metabolism (SMP0710425)